One subsystem of EMBL GEMs Enterorhabdus caecimuris B7, a genome-scale metabolic model of Enterorhabdus caecimuris B7: 12 reactions and 11 genes.
The model file names no subsystems; reactions are grouped by the subsystem or pathway that their identifiers have in BiGG, VMH, KEGG or MetaCyc, so a group may be only a fragment of its pathway.

1. Alcohol dehydrogenase (ethanol, NADP), EC 1.1.1.1, 1.1.1.184, 1.1.1.2
   Ethanol + NADP+ ⇌ Acetaldehyde + H+ + NADPH  (cytosol)
   Genes: C811_RS09700

2. Enolase, EC 4.2.1.11
   D-Glycerate 2-phosphate ⇌ H2O + Phosphoenolpyruvate  (cytosol)
   Genes: eno

3. Fructose-bisphosphate aldolase, EC 4.1.2.13
   D-Fructose 1,6-bisphosphate ⇌ Dihydroxyacetone phosphate + Glyceraldehyde 3-phosphate  (cytosol)
   Genes: C811_RS11525

4. Triose-phosphate isomerase, EC 5.3.1.1
   Dihydroxyacetone phosphate ⇌ Glyceraldehyde 3-phosphate  (cytosol)
   Genes: C811_RS06455 or tpiA

5. Fructose 6-phosphate aldolase, EC 4.1.2
   D-Fructose 6-phosphate ⇌ Dihydroxyacetone + Glyceraldehyde 3-phosphate  (cytosol)

6. Glyceraldehyde-3-phosphate dehydrogenase, EC 1.2.1.59
   Glyceraldehyde 3-phosphate + NAD+ + Phosphate ⇌ 3-Phospho-D-glyceroyl phosphate + H+ + NADH  (cytosol)
   Genes: gap

7. Phosphoglycerate kinase, EC 2.7.2.3
   3-Phospho-D-glycerate + ATP ⇌ 3-Phospho-D-glyceroyl phosphate + ADP  (cytosol)
   Genes: C811_RS06455

8. Fructose-bisphosphatase, EC 3.1.3.11
   D-Fructose 1,6-bisphosphate + H2O → D-Fructose 6-phosphate + Phosphate  (cytosol)
   Genes: C811_RS09990

9. Glucose 6 phosphate isomerase, EC 5.3.1.9
   Beta D glucose 6 phosphate ⇌ D-Fructose 6-phosphate  (cytosol)
   Genes: C811_RS13595

10. Glucose-6-phosphate isomerase, EC 5.3.1.9
   D-Glucose 6-phosphate ⇌ D-Fructose 6-phosphate  (cytosol)
   Genes: C811_RS13595

11. Hexokinase (D-glucose:ATP), EC 2.7.1.2
   ATP + D-Glucose → ADP + D-Glucose 6-phosphate + H+  (cytosol)

12. Phosphoglycerate mutase, EC 5.4.2.12
   D-Glycerate 2-phosphate ⇌ 3-Phospho-D-glycerate  (cytosol)
   Genes: gpmI or C811_RS10635 or C811_RS16010

Subsystem: Glycolysis / Gluconeogenesis